Streptomycin biosynthesis - Streptococcus suis T15
KEGG pathway ssui00521
Organism: Streptococcus suis T15 (Prokaryotes > Bacteria > Bacilli > Streptococcus)
Projected from a reference pathway through KEGG orthologs, so not all of it need apply to this organism.
Class: Metabolism > Biosynthesis of other secondary metabolites

Streptomycin is an aminocyclitol-aminoglycoside antibiotic produced by Streptomyces griseus. Streptomycin consists of aminocyclitol (streptidine), 6-deoxyhexose (streptose), and N-methyl-L-glucosamine moieties, which are formed by independent biosynthetic pathways. All of the moieties are derived from D-glucose. The streptidine moiety is synthesized via myo-inositol, which is then oxidized at C-1 and transaminated to give scyllo-inosamine. After phosphorylation, the compound is transamidinated by arginine. The same procedure is repeated at the C-3 position. The streptose moiety is made from D-glucose via a dTDP-glucose pathway. The exact biosynthetic route for the N-methyl-L-glucosamine moiety is unknown, though the biosynthetic gene cluster have been proposed.

dTDP-L-Rha biosynthesis, Glc-1P => dTDP-L-Rha (module M00793, complete in this genome):
1. D-Glucose 1-phosphate => dTDP-glucose. dTTP + D-Glucose 1-phosphate <=> Diphosphate + dTDP-glucose (R02328, EC 2.7.7.24). Catalysed by glucose-1-phosphate thymidylyltransferase: rfbA (T15_0664).
2. dTDP-glucose => dTDP-4-oxo-6-deoxy-D-glucose. dTDP-glucose <=> dTDP-4-oxo-6-deoxy-D-glucose + H2O (R06513, EC 4.2.1.46). Catalysed by dTDP-glucose 4,6-dehydratase: T15_0667.
3. dTDP-4-oxo-6-deoxy-D-glucose <=> dTDP-4-dehydro-beta-L-rhamnose (R06514, EC 5.1.3.13). Catalysed by dTDP-4-dehydrorhamnose 3,5-epimerase: rfbC (T15_0665).
4. dTDP-4-dehydro-beta-L-rhamnose => dTDP-L-rhamnose. dTDP-L-rhamnose + NADP+ <=> dTDP-4-dehydro-beta-L-rhamnose + NADPH + H+ (R02777, EC 1.1.1.133). Catalysed by dTDP-4-dehydrorhamnose reductase: rfbD (T15_0668).

Further reactions:
- D-Glucose 1-phosphate <=> D-Glucose 6-phosphate (R08639, EC 5.4.2.2). Catalysed by phosphoglucomutase: pgm (T15_1302).
- 1D-myo-Inositol 3-phosphate => myo-Inositol. 1D-myo-Inositol 3-phosphate + H2O <=> myo-Inositol + Orthophosphate (R01187, EC 3.1.3.25). Catalysed by myo-inositol-1(or 4)-monophosphatase: suhB (T15_0819).
- D-Glucose => D-Glucose 6-phosphate. ATP + D-Glucose <=> ADP + D-Glucose 6-phosphate (R00299, EC 2.7.1.2). Catalysed by glucokinase: glk (T15_1055), T15_1129.

Compounds on the reference map, across all species:
D-Glucose; D-Glucose 6-phosphate; D-Glucose 1-phosphate; myo-Inositol; Streptomycin; dTDP-4-dehydro-beta-L-rhamnose; 2,4,6/3,5-Pentahydroxycyclohexanone; dTDP-glucose; Streptidine 6-phosphate; Streptomycin 6-phosphate; 1-Amino-1-deoxy-scyllo-inositol; Dihydrostreptomycin 6-phosphate; 1-Amino-1-deoxy-scyllo-inositol 4-phosphate; 1-Guanidino-1-deoxy-scyllo-inositol 4-phosphate; 1D-1-Guanidino-3-amino-1,3-dideoxy-scyllo-inositol; dTDP-L-rhamnose; dTDP-L-dihydrostreptose; 1D-myo-Inositol 3-phosphate; 1-Guanidino-1-deoxy-scyllo-inositol; 1D-1-Guanidino-1-deoxy-3-dehydro-scyllo-inositol; O-(1->4)-alpha-L-Dihydrostreptosyl-streptidine 6-phosphate; NDP-N-methyl-L-glucosamine; N1-Amidinostreptamine 6-phosphate; dTDP-4-oxo-6-deoxy-D-glucose

Modules complete in this genome:
- dTDP-L-Rha biosynthesis, Glc-1P => dTDP-L-Rha (M00793)

Drugs:
- Streptomycin (INN)

Related pathways:
- Polyketide sugar unit biosynthesis
